MEint885 (joshamilton/Hamilton_acI_2017): Fatty acid elongation
Organism: an organism or community that the file does not name
12 reactions and 3 genes.
The model file names no subsystems; reactions are grouped by the subsystem or pathway that their identifiers have in BiGG, VMH, KEGG or MetaCyc, so a group may be only a fragment of its pathway.

- (S)-3-Hydroxytetradecanoyl-CoA ⇌ (2E)-Tetradecenoyl-CoA in the cytosol. (S)-3-Hydroxytetradecanoyl-CoA hydro-lyase (EC 4.2.1.17, 4.2.1.74), encoded by MEint885_CDS_954 or MEint885_CDS_877.
- Lauroyl-CoA ⇌ 3-Oxotetradecanoyl-CoA in the cytosol. Lauroyl-CoA:acetyl-CoA C-acyltransferase (EC 2.3.1.16), encoded by MEint885_CDS_1215.
- (S)-Hydroxydecanoyl-CoA ⇌ (2E)-Decenoyl-CoA in the cytosol. (S)-Hydroxydecanoyl-CoA hydro-lyase (EC 4.2.1.17, 4.2.1.74), encoded by MEint885_CDS_954 or MEint885_CDS_877.
- (S)-3-Hydroxydodecanoyl-CoA ⇌ (2E)-Dodecenoyl-CoA in the cytosol. (S)-3-Hydroxydodecanoyl-CoA hydro-lyase (EC 4.2.1.17, 4.2.1.74), encoded by MEint885_CDS_954 or MEint885_CDS_877.
- Hexanoyl-CoA ⇌ 3-Oxooctanoyl-CoA in the cytosol. Hexanoyl-CoA:acetyl-CoA C-acyltransferase (EC 2.3.1.16), encoded by MEint885_CDS_1215.
- (S)-Hydroxyhexanoyl-CoA ⇌ (2E)-Hexenoyl-CoA in the cytosol. (S)-Hydroxyhexanoyl-CoA hydro-lyase (EC 4.2.1.-, 4.2.1.17, 4.2.1.74), encoded by MEint885_CDS_954 or MEint885_CDS_877.
- Myristoyl-CoA ⇌ 3-Oxopalmitoyl-CoA in the cytosol. myristoyl-CoA:acetylCoA C-myristoyltransferase (EC 2.3.1.155, 2.3.1.16), encoded by MEint885_CDS_1215.
- Butyryl-CoA ⇌ 3-Oxohexanoyl-CoA in the cytosol. Acetyl-CoA:acetyl-CoA C-acetyltransferase (EC 2.3.1.16, 2.3.1.9), encoded by MEint885_CDS_1215.
- (S)-3-Hydroxyhexadecanoyl-CoA ⇌ (2E)-Hexadecenoyl-CoA in the cytosol. (S)-3-Hydroxyhexadecanoyl-CoA hydro-lyase (EC 4.2.1.17, 4.2.1.74), encoded by MEint885_CDS_954 or MEint885_CDS_877.
- Decanoyl-CoA ⇌ 3-Oxododecanoyl-CoA in the cytosol. Decanoyl-CoA:acetyl-CoA C-acyltransferase (EC 2.3.1.16), encoded by MEint885_CDS_1215.
- (S)-Hydroxyoctanoyl-CoA ⇌ (2E)-Octenoyl-CoA in the cytosol. (S)-Hydroxyoctanoyl-CoA hydro-lyase (EC 4.2.1.17, 4.2.1.74), encoded by MEint885_CDS_954 or MEint885_CDS_877.
- Octanoyl-CoA ⇌ 3-Oxodecanoyl-CoA in the cytosol. Octanoyl-CoA:acetyl-CoA C-acyltransferase (EC 2.3.1.16), encoded by MEint885_CDS_1215.

Genes: MEint885_CDS_954, MEint885_CDS_877, MEint885_CDS_1215